863372.38 (emmamglass/ProbioticsAndWomensHealth): Caprolactam degradation
Organism: Herbaspirillum huttiense
3 reactions and 12 genes.
The model file names no subsystems; reactions are grouped by the subsystem or pathway that their identifiers have in BiGG, VMH, KEGG or MetaCyc, so a group may be only a fragment of its pathway.
Gene identifiers with a prefix, such as lmoi:VV02_16325, appear to be sequence matches in KEGG and can belong to other species.

1. epsilon-Caprolactone lactonohydrolase (rxn02663_c), EC 3.1.1.-, 3.1.1.17
   2-Oxepanone + H2O -> 6-Hydroxyhexanoate + H+  (cytosol)
   Genes: lmoi:VV02_16325 or hhf:E2K99_23455 or lmoi:VV02_08280 or kphy:AOZ06_24390 or tbh:Tbon_06875 or pmob:HG718_09215 or hhf:E2K99_08515

2. N-cyclohexylformamide hydro-lyase (rxn04023_c), EC 4.2.1.103
   N-Cyclohexylformamide + H+ <-> Cyclohexyl isocyanide + H2O  (cytosol)
   Genes: ecog:FIV45_01405 or htr:EPV75_06285 or tgr:Tgr7_1680 or gur:Gura_3530

3. 6-Oxohexanoate:NADP oxidoreductase (rxn03455_c), EC 1.2.1.4, 1.2.1.63
   6-Oxohexanoate + H2O + NADP <-> Adipate + NADPH + 2 H+  (cytosol)
   Genes: sals:SLNWT_3889

Genes: lmoi:VV02_16325, hhf:E2K99_23455, lmoi:VV02_08280, kphy:AOZ06_24390, tbh:Tbon_06875, pmob:HG718_09215, hhf:E2K99_08515, ecog:FIV45_01405, htr:EPV75_06285, tgr:Tgr7_1680, gur:Gura_3530, sals:SLNWT_3889